SRR9206208.asm1 (Gibbons-Lab/2021_microbiome_course_data): Carbohydrate Metabolism
Organism: an organism or community that the file does not name
8 reactions and 5 genes.
The model file names no subsystems; reactions are grouped by the subsystem or pathway that their identifiers have in BiGG, VMH, KEGG or MetaCyc, so a group may be only a fragment of its pathway.

- Acetate + ATP -> Acetyl adenylate + Diphosphate in the cytosol. Acetate CoA ligase AMP-forming, encoded by k141_102_70.
- Acetyl adenylate + CoA <-> Acetyl-CoA + AMP in the cytosol. Acetyl adenylate CoA ligase AMP-forming, encoded by k141_102_70.
- D-Glucose <-> Beta-D-Glucose in the cytosol. Alpha-D-Glucose 1-epimerase, no gene assigned.
- ATP + Beta-D-Glucose -> ADP + Beta D glucose 6 phosphate + H+ in the cytosol. ATP D-glucose 6-phosphotransferase, encoded by k141_98_21.
- ATP + D-Gluconate -> 6-Phospho-D-gluconate + ADP + H+ in the cytosol. Gluconokinase, encoded by k141_61_196.
- Alpha D-glucose <-> D-Glucose in the cytosol. Aldose 1-epimerase (EC 5.1.3.3), encoded by k141_3_20. MetaNetX MNXR137960.
- ATP + D-Glucose -> ADP + D-Glucose 6-phosphate + H+ in the cytosol. Hexokinase (D-glucose:ATP), encoded by k141_98_21.
- ATP + D-Ribose -> ADP + Alpha-D-Ribose 5-phosphate + H+ in the cytosol. Ribokinase reversible, encoded by k141_36_72.

Genes: k141_102_70, k141_98_21, k141_61_196, k141_3_20, k141_36_72